Organism: Saccharomyces cerevisiae
Category: Metabolite Pathway / Metabolic

## Summary
The biosynthesis of cardiolipin (CL) begins in the endoplasmic reticulum. Glycerone phosphate interacts with an NADPH resulting in the release of NADP and glycerol 3-phosphate. Glycerol 3-phosphate reacts with glycerol-3-phosphate O-acyltransferase resulting in the release of 1-acyl-sn-glycerol 3-phosphate (lysophosphatidic acid or LysoPA). The resulting compound reacts with an acyl-CoA via lysophosphatidate acyltransferase, resulting in the release of a phosphatidic acid (PA or 1,2-diacyl-sn-glycerol 3-phosphate). Phosphatidic acid is transported to the mitochondrial outer membrane. Once in, it gets transported into the mitochondrial inner membrane. The phosphatidic acid reacts with cytidine triphosphate through a phosphatidate cytidyltransferase resulting in the release of a CDP-diacylglycerol (CDP-DG). The resulting compound reacts with a glycerol 3-phosphate through a CDP-diacylglycerol-glycerol-3-phosphate 3-phosphatidyltransferase resulting in the release of cytidine monophosphate and phosphatidylglycerophosphate (PGP). PGP reacts with phosphatidylglycerophosphatase GEP4 resulting in the release of phosphatidylglycerol (PG). PG reacts with a CDP-DG through a cardiolipin synthase resulting in the release of CL and cytidine monophosphate. Cardiolipin remodelling begins with the removal of an acyl chain to form 1-monolysocardiolipin (1-MLCL) via the lipase Cld1p. This is followed by the enzyme Taz1p transferring an acyl chain from a phospholipid (e.g. phosphatidylcholine) to reform cardiolipin.

## Steps
1. Hydrogen Ion + Glycerone phosphate + NADPH => NADP + Glycerol 3-phosphate
2. (2E)-Hexadecenoyl-CoA + Glycerol 3-phosphate => Coenzyme A + 1-palmitoylglycerol 3-phosphate; catalysed by Glycerol-3-phosphate O-acyltransferase (GPT2, SCT1)
3. Palmityl-CoA + 1-palmitoylglycerol 3-phosphate => Coenzyme A + PA(14:0/14:1(11Z)); catalysed by oleoyl-CoA: lysophosphatidate acyltransferase (LOA1, ALE1, TGL4, SLC1, TGL5)
4. Transport: PA(14:0/14:1(11Z)) [Mitochondrial Outer Membrane] => PA(14:0/14:1(11Z)) [Inner Membrane]; transporter: Ups1/Mdm35p heterodimer (UPS1, MDM35)
5. Transport: PA(14:0/14:1(11Z)) [Endoplasmic Reticulum] => PA(14:0/14:1(11Z)) [Mitochondrial Outer Membrane]; transporter: ERMES COMPLEX (MMM1, MDM12, MDM10, MDM34)
6. PA(14:0/14:1(11Z)) + Cytidine triphosphate + Hydrogen Ion => CDP-DG(14:0/14:1(11Z)) + Pyrophosphate; catalysed by Phosphatidate cytidylyltransferase (CDS1, TAM41); EC 2.7.7.41
7. CDP-DG(14:0/14:1(11Z)) + Glycerol 3-phosphate => Cytidine monophosphate + PGP(16:0/16:0) + Hydrogen Ion; catalysed by CDP-diacylglycerol--glycerol-3-phosphate 3-phosphatidyltransferase (PGS1); EC 2.7.8.5
8. Water + PGP(16:0/16:0) => PG(16:0/16:0) + Phosphate; catalysed by Phosphatidylglycerophosphatase GEP4, mitochondrial (GEP4); EC 3.1.3.27
9. PG(16:0/16:0) + CDP-DG(14:1(9Z)/22:0) => Cytidine monophosphate + Hydrogen Ion + CL(14:0/14:1(11Z)/14:1(9Z)/22:0); catalysed by Cardiolipin synthase (CMP-forming) (CRD1); EC 2.7.8.41
10. CL(14:0/14:1(11Z)/14:1(9Z)/22:0) => CL(14:0/14:1(11Z)/14:1(9Z)/22:0) (the change is not specified)
11. CL(14:0/14:1(11Z)/14:1(9Z)/22:0) => 1-MLCL(0:0/16:0/16:0/16:0); catalysed by lipase Cldp1 (CENPK1137D_3078)
12. 1-MLCL(0:0/16:0/16:0/16:0) => 2-MLCL(16:0/16:0/16:0/0:0)
13. 2-MLCL(16:0/16:0/16:0/0:0) => 2-MLCL(16:0/16:0/16:0/0:0) (the change is not specified)
14. 2-MLCL(16:0/16:0/16:0/0:0) => CL(14:0/14:1(11Z)/14:1(9Z)/22:0); catalysed by transacylase Taz1p (CENPK1137D_1833)

## Proteins
Glycerol-3-phosphate O-acyltransferase 2 (GPT2, P36148); Glycerol-3-phosphate O-acyltransferase 1 (SCT1, P32784); acyl-CoA:lyso-phospholipid acyltransferase (ALE1, Q08548); Probable 1-acyl-sn-glycerol-3-phosphate acyltransferase (SLC1, P33333); Lipase 4 (TGL4, P36165); Lysophosphatidic acid:oleoyl-CoA acyltransferase 1 (LOA1, Q06508); Lipase 5 (TGL5, Q12043); CDP-diacylglycerol--glycerol-3-phosphate 3-phosphatidyltransferase (PGS1, P25578); Phosphatidate cytidylyltransferase, mitochondrial (TAM41, P53230); Phosphatidylglycerophosphatase GEP4, mitochondrial (GEP4, P38812); Protein UPS1, mitochondrial (UPS1, Q05776); Mitochondrial distribution and morphology protein 34 (MDM34, P53083); Phosphatidate cytidylyltransferase (CDS1, P38221); Mitochondrial distribution and morphology protein 35 (MDM35, O60200); Maintenance of mitochondrial morphology protein 1 (MMM1, P41800); Mitochondrial distribution and morphology protein 10 (MDM10, P18409); Mitochondrial distribution and morphology protein 12 (MDM12, Q92328); Cardiolipin synthase (CMP-forming) (CRD1, Q07560); lipase Cldp1 (CENPK1137D_3078, N1P9W4); transacylase Taz1p (CENPK1137D_1833, N1NWI7)

## Metabolites
(2E)-Hexadecenoyl-CoA; 1-MLCL(0:0/16:0/16:0/16:0); 1-palmitoylglycerol 3-phosphate; 2-MLCL(16:0/16:0/16:0/0:0); CDP-DG(14:0/14:1(11Z)); CDP-DG(14:1(9Z)/22:0); CL(14:0/14:1(11Z)/14:1(9Z)/22:0); Coenzyme A; Cytidine monophosphate; Cytidine triphosphate; Glycerol 3-phosphate; Glycerone phosphate; Hydrogen Ion; NADP; NADPH; PA(14:0/14:1(11Z)); PG(16:0/16:0); PGP(16:0/16:0); Palmityl-CoA; Phosphate; Pyrophosphate; Water

## References
PMID 8196651, PMID 7961476, PMID 15210723, PMID 7476212, PMID 8789261, PMID 9169874, PMID 11544256, PMID 8196765, PMID 24374639, PMID 7608137, PMID 1332308, PMID 8972579, PMID 8203164

Pathway: Cardiolipin Biosynthesis CL(14:0/14:1(11Z)/14:1(9Z)/22:0) (SMP0007437, PW008295)